Path2Models BMID000000140435: Toluene degradation
Organism: Pseudomonas putida (strain F1 / ATCC 700007)
12 reactions and 24 genes.
The model assigns no subsystems; reactions are grouped by the KEGG pathway of their KEGG reaction, so a group may be only a fragment of its pathway. Arrows are two-way because the pipeline did not curate directions.

1. Toluene-cis-1,2-dihydrodiol:NAD+ oxidoreductase (MNXR15551_i), EC 1.3.1.19
   H(+) + NADH(2-) + 3-methylcatechol <=> toluene-cis-1,2-dihydrodiol + NAD(+)  (intracellular)
   Genes: Pput_2877 or MetaCyc_GI26_2925_MONOMER
   KEGG R04088

2. toluene,NADH:oxygen oxidoreductase (1,2-hydroxylating) (MNXR7592_i), EC 1.14.12.11
   H(+) + NADH(2-) + dioxygen + toluene <=> toluene-cis-1,2-dihydrodiol + NAD(+)  (intracellular)
   Genes: Pput_2878 or Pput_2879 or Pput_2880 or Pput_2881 or Pput_2894 or Pput_2899 or MetaCyc_GI26_2928_MONOMER
   KEGG R03559

3. 4-Methylmuconolactone lyase (decyclizing) (MNXR59822_i), EC 5.5.1.1, 5.5.1.7
   H(+) + 3-methyl-cis,cis-muconate <=> 4-carboxylatomethyl-4-methylbut-2-en-1,4-olide(1-)  (intracellular)
   Genes: Pput_2053
   KEGG R05300

4. 4-Methylcatechol:oxygen 1,2-oxidoreductase(decyclizing) (MNXR59821_i), EC 1.13.11.1
   2 H(+) + 3-methyl-cis,cis-muconate <=> dioxygen + 4-methylcatechol  (intracellular)
   Genes: Pput_2055 or Pput_2549
   KEGG R05299

5. toluene, ferredoxin:oxygen oxidoreductase (MNXR15072_i), EC 1.14.13.-, 1.14.15.-
   reduced ferredoxin + dioxygen + toluene <=> oxidized ferredoxin + H2O + benzyl alcohol  (intracellular)
   Genes: Pput_2902
   KEGG R02550

6. Toluene,NADPH:oxogen oxidoreductase (3-hydroxylating) (MNXR15357_i), EC 1.14.13.-
   H2O + 3-phenylphenol + NADP(+) <=> H(+) + dioxygen + NADPH + toluene  (intracellular)
   Genes: Pput_1248
   KEGG R03562

7. dienelactone hydrolase (MNXR58015_i), EC 3.1.1.45
   H2O + 3-Chloro-2-methyldienelactone <=> H(+) + 3-chloro-2-methyl-maleylacetate  (intracellular)
   Genes: Pput_2906
   KEGG R09220

8. dienelactone hydrolase (MNXR10797_i), EC 3.1.1.-, 3.1.1.45
   H2O + 2-chloro-5-methyl-dienelactone <=> H(+) + 2-chloro-5-methyl-maleylacetate  (intracellular)
   Genes: Pput_2906
   KEGG R09222

9. muconate cycloisomerase (MNXR61069_i), EC 5.5.1.1
   H(+) + 3-methyl-cis,cis-muconate <=> 4-carboxylatomethyl-3-methylbut-2-en-1,4-olide(1-)  (intracellular)
   Genes: Pput_2053
   KEGG R09229

10. 3-methyl-5-oxo-2,5-dihydrofuran-2-acetate delta3-delat2-isomerase (MNXR18705_i), EC 5.3.3.-, 5.3.3.4, 5.5.1.-
   4-carboxylatomethyl-3-methylbut-2-en-1,4-olide(1-) <=> 4-methyl-3-oxoadipate-enol-lactone  (intracellular)
   Genes: MetaCyc_GI26_2102_MONOMER
   KEGG R09225

11. R09226 (MNXR18706_i), EC 3.1.1.-, 3.1.1.24
   H2O + 4-methyl-3-oxoadipate-enol-lactone <=> H(+) + 4-methyl-3-oxoadipate  (intracellular)
   Genes: MetaCyc_GI26_4427_MONOMER
   KEGG R09226

12. R05599 (MNXR16220_i), EC 4.2.1.-
   H2O + (E)-2-benzylidenesuccinyl-CoA(5-) <=> 2-carboxymethyl-3-hydroxyphenylpropionyl-CoA  (intracellular)
   Genes: MetaCyc_GI26_2079_MONOMER or MetaCyc_GI26_2085_MONOMER or MetaCyc_GI26_2328_MONOMER or MetaCyc_GI26_2537_MONOMER or MetaCyc_GI26_2935_MONOMER or MetaCyc_GI26_3582_MONOMER or MetaCyc_GI26_4392_MONOMER
   KEGG R05599

Genes: Pput_2878, Pput_2879, Pput_2880, Pput_2881, Pput_2894, Pput_2899, MetaCyc_GI26_2928_MONOMER, Pput_2877, MetaCyc_GI26_2925_MONOMER, Pput_2053, Pput_2055, Pput_2549, Pput_2906, Pput_2902, Pput_1248, MetaCyc_GI26_2102_MONOMER, MetaCyc_GI26_4427_MONOMER, MetaCyc_GI26_2079_MONOMER, MetaCyc_GI26_2085_MONOMER, MetaCyc_GI26_2328_MONOMER, MetaCyc_GI26_2537_MONOMER, MetaCyc_GI26_2935_MONOMER, MetaCyc_GI26_3582_MONOMER, MetaCyc_GI26_4392_MONOMER